One subsystem of AGORA2 Oligella urethralis DNF00040, a genome-scale metabolic model of Oligella urethralis DNF00040, version 2.01: 14 reactions and 18 genes.
Reactions are grouped by the subsystem they have in other AGORA2 strains.

1. aldehyde dehydrogenase (aminoacetaldehyde, nad[c]), EC 1.2.1.3
   Aminoacetaldehyde + H2O + NAD+ <=> Glycine + 2 H+ + NADH  (cytoplasm)
   Genes: HMPREF2130_RS03620

2. Acetyl-CoA:carbon-dioxide ligase (ADP-forming), EC 6.4.1.2
   Acetyl-CoA + Carboxybiotin-carboxyl-carrier protein => Holocarboxylase (biotin covalent bound to Lys residue of apoC) + Malonyl-CoA  (cytoplasm)
   Genes: HMPREF2130_RS08255 and HMPREF2130_RS07015

3. acetate kinase, EC 2.7.2.1
   Acetate + ATP <=> Acetyl phosphate + ADP  (cytoplasm)
   Genes: HMPREF2130_RS07585

4. phosphotransacetylase, EC 2.3.1.8
   Acetyl-CoA + phosphate <=> Acetyl phosphate + CoA  (cytoplasm)
   Genes: HMPREF2130_RS07590

5. 2-Oxogluterate synthase, EC 1.2.4.2, 1.8.1.4, 2.3.1.61
   CO2 + NADH + Succinyl-CoA => 2-Oxoglutarate + CoA + NAD+  (cytoplasm)
   Genes: HMPREF2130_RS05025 or HMPREF2130_RS05015 or HMPREF2130_RS05020

6. alcohol dehydrogenase (glycerol), EC 1.1.1.1
   D-Glyceraldehyde + H+ + NADH <=> Glycerol + NAD+  (cytoplasm)
   Genes: HMPREF2130_RS07650

7. L-Lactate dehydrogenase, irreversible
   2 Ferricytochrome c + L-lactate => 2 Ferrocytochrome C + 2 H+ + Pyruvate  (cytoplasm)
   Genes: HMPREF2130_RS02660 or HMPREF2130_RS00785 or HMPREF2130_RS07220

8. D-Lactate Dehydrogenase, EC 1.1.1.28
   D-lactate + NAD+ <=> H+ + NADH + Pyruvate  (cytoplasm)

9. L-Lactate dehydrogenase (ubiquinone), EC 1.1.2.3
   L-lactate + Ubiquinone-8 => Pyruvate + Ubiquinol-8  (cytoplasm)
   Genes: HMPREF2130_RS02660 or HMPREF2130_RS00785 or HMPREF2130_RS07220

10. L-Lactate dehydrogenase (menaquinone), EC 1.1.2.3
   L-lactate + Menaquinone 8 => Menaquinol 8 + Pyruvate  (cytoplasm)
   Genes: HMPREF2130_RS07220 or HMPREF2130_RS00785 or HMPREF2130_RS02660

11. Malic Enzyme (NADP), EC 1.1.1.40
   L-malate + NADP+ => CO2 + NADPH + Pyruvate  (cytoplasm)
   Genes: HMPREF2130_RS05030 or HMPREF2130_RS01755

12. phosphoenolpyruvate carboxylase, reversible, EC 4.1.1.31
   H+ + Oxaloacetate + phosphate <=> CO2 + H2O + Phosphoenolpyruvate  (cytoplasm)
   Genes: HMPREF2130_RS09655 or HMPREF2130_RS03470

13. Hydroxyacylglutathione Hydrolase, EC 3.1.2.6
   H2O + (R)-S-lactoylglutathionate(1-) => Reduced glutathione + H+ + D-lactate  (cytoplasm)
   Genes: HMPREF2130_RS01565

14. Lactoylglutathione Lyase, EC 4.4.1.5
   Reduced glutathione + methylglyoxal => (R)-S-lactoylglutathionate(1-)  (cytoplasm)
   Genes: HMPREF2130_RS04790

Subsystem: Pyruvate metabolism